Azoarcus_sp._EbN1_SEED_model (yw595/SEED): Acetyl-CoA fermentation to Butyrate
Organism: Aromatoleum aromaticum EbN1
3 reactions and 7 genes.

reaction | equation | compartment | EC | gene rule | PMID
(S)-3-Hydroxybutanoyl-CoA:NAD+ oxidoreductase | NAD + (S)-3-Hydroxybutyryl-CoA ⇌ NADH + H+ + Acetoacetyl-CoA | cytosol | 1.1.1.35 | (peg.1070) or (peg.1767) or (peg.1770) or (peg.3205) or (peg.4594) | -
(R)-3-Hydroxybutanoyl-CoA:NADP+ oxidoreductase | NADP + (R)-3-Hydroxybutanoyl-CoA ⇌ NADPH + H+ + Acetoacetyl-CoA | cytosol | 1.1.1.36 | peg.2569 and peg.2571 | -
(S)-3-Hydroxybutanoyl-CoA 3-epimerase | (S)-3-Hydroxybutyryl-CoA ⇌ (R)-3-Hydroxybutanoyl-CoA | cytosol | 5.1.2.3 | (peg.1770) or (peg.3205) | -